One subsystem of EMBL GEMs Helicobacter fennelliae MRY12 0050, a genome-scale metabolic model of Helicobacter fennelliae MRY12 0050: 3 reactions and 2 genes.
The model file names no subsystems; reactions are grouped by the subsystem or pathway that their identifiers have in BiGG, VMH, KEGG or MetaCyc, so a group may be only a fragment of its pathway.

reaction | equation | compartment | EC | gene rule | PMID
Dihydroneopterin aldolase | Dihydroneopterin => Glycolaldehyde + 2 Amino 4 hydroxy 6 hydroxymethyl 7 8 dihydropteridine | cytosol | - | - | -
Dihydropteroate synthase | 4-Aminobenzoate + 2 Amino 4 hydroxy 6 hydroxymethyl 7 8 dihydropteridine => Dihydropteroate + H2O | cytosol | - | WP_023946096.1 | -
PABB | Chorismate + Ammonium => 4-amino-4-deoxychorismate + H2O | cytosol | 2.6.1.85 | WP_023949998.1 | -

Subsystem: Folate biosynthesis